One subsystem of YL31 (AGStecher/OMM12-Resource), a genome-scale metabolic model of Flavonifractor plautii: 19 reactions and 7 genes.

1. Ethanol:NAD+ oxidoreductase, EC 1.1.1.1
   NAD + Ethanol ⇌ H+ + NADH + Acetaldehyde  (cytosol)
   Genes: QQR05136_1

2. acetaldehyde:NAD+ oxidoreductase (CoA-acetylating), EC 1.2.1.10
   NAD + CoA + Acetaldehyde ⇌ H+ + NADH + Acetyl-CoA  (cytosol)
   Genes: QQR04705_1 or QQR05618_1

3. Glycerol:NAD+ oxidoreductase, EC 1.1.1.1
   NAD + Glycerol ⇌ H+ + NADH + D-Glyceraldehyde  (cytosol)
   Genes: QQR04639_1 or QQR05136_1

4. butanal:NAD+ oxidoreductase (CoA-acylating), EC 1.2.1.10
   NAD + CoA + Butanal ⇌ H+ + NADH + Butyryl-CoA  (cytosol)
   Genes: QQR04705_1 or QQR05618_1

5. Retinol:NAD+ oxidoreductase, EC 1.1.1.1
   NAD + Retinol ⇌ H+ + NADH + Retinal  (cytosol)
   Genes: QQR05136_1

6. Propane-1,3-diol:NAD+ 1-oxidoreductase, EC 1.1.1.1
   H+ + NADH + Propanal ⇌ NAD + Optal  (cytosol)
   Genes: QQR05136_1 or QQR05699_1 or QQR06540_1 or QQR06779_1

7. Phenylethylalcohol:NAD+ oxidoreductase, EC 1.1.1.1
   NAD + 2-phenylethanol ⇌ H+ + NADH + alpha-Tolualdehyde  (cytosol)
   Genes: QQR05136_1

8. 4-Hydroxyphenylethanol:NAD+ oxidoreductase, EC 1.1.1.1
   NAD + Tyrosol ⇌ H+ + NADH + 4-Hydroxyphenylacetaldehyde  (cytosol)
   Genes: QQR05136_1

9. rxn03282, EC 1.1.1.1
   NAD + 5beta-Cholestane-3alpha,7alpha,26-triol ⇌ H+ + NADH + 3alpha,7alpha-Dihydroxy-5beta-cholestan-26-al  (cytosol)
   Genes: QQR05136_1

10. 3,4-Dihydroxyphenylethyleneglycol:NAD+ oxidoreductase, EC 1.1.1.1
   NAD + 3,4-Dihydroxyphenylethyleneglycol ⇌ H+ + NADH + 3,4-Dihydroxymandelaldehyde  (cytosol)
   Genes: QQR05136_1

11. 3-Methylbutanol:NAD(P) oxidoreductase, EC 1.1.1.1
   NAD + Isoamyl alcohol ⇌ H+ + NADH + 3-Methylbutanal  (cytosol)
   Genes: QQR05136_1

12. 1-hydroxymethylnaphthalene:NAD+ oxidoreductase, EC 1.1.1.1
   NAD + 1-Naphthalenemethanol ⇌ H+ + NADH + 1-Naphthaldehyde  (cytosol)
   Genes: QQR05136_1

13. (2-naphthyl)methanol:NAD+ oxidoreductase, EC 1.1.1.1
   NAD + (2-Naphthyl)methanol ⇌ H+ + NADH + 2-Naphthaldehyde  (cytosol)
   Genes: QQR05136_1

14. Trichloroethanol:NAD+ oxidoreductase, EC 1.1.1.1
   H+ + NADH + Chloral hydrate → H2O + NAD + Trichloroethanol  (cytosol)
   Genes: QQR05136_1

15. alcophosphamide:NAD+ oxidoreductase, EC 1.1.1.1
   H+ + NADH + Aldophosphamide ⇌ NAD + Alcophosphamide  (cytosol)
   Genes: QQR05136_1

16. 2-phenyl-1,3-propanediol monocarbamate:NAD+ oxidoreductase, EC 1.1.1.1
   NAD + 2-Phenyl-1,3-propanediol monocarbamate ⇌ H+ + NADH + 3-Carbamoyl-2-phenylpropionaldehyde  (cytosol)
   Genes: QQR05136_1

17. 4-hydroxy-5-phenyltetrahydro-1,3-oxazin-2-one:NAD+ oxidoreductase, EC 1.1.1.1
   NAD + 4-Hydroxy-5-phenyltetrahydro-1,3-oxazin-2-one ⇌ H+ + NADH + 5-Phenyl-1,3-oxazinane-2,4-dione  (cytosol)
   Genes: QQR05136_1

18. trans-3-Chloro-2-propene-1-ol:NAD+ oxidoreductase, EC 1.1.1.1
   NAD + trans-3-Chloro-2-propene-1-ol ⇌ H+ + NADH + 3-Chloroallyl aldehyde  (cytosol)
   Genes: QQR05136_1

19. cis-3-Chloro-2-propene-1-ol:NAD+ oxidoreductase, EC 1.1.1.1
   NAD + cis-3-Chloro-2-propene-1-ol ⇌ H+ + NADH + cis-3-Chloroallyl aldehyde  (cytosol)
   Genes: QQR05136_1

Subsystem: ethanol degradation I